Exchange and demand reactions in an organism or community that the file does not name
Subsystem of EcuniculiEC2 (maureencarey/paradigm), a genome-scale metabolic model of an organism or community that the file does not name. It holds 145 reactions.

Boundary reactions, cytosol, both ways: lipid.

Boundary reactions, extracellular space, both ways: L-Aspartate; Cu+; L-Cysteine; Dodecanoate (n-C12:0); Phosphoethanolamine KDO(2)-lipid (A); Iron (Fe3+); Gamma-butyrobetaine; Isethionic acid; Potassium; Sodium; (O16 antigen)x4 core oligosaccharide lipid A; Protoheme C34H30FeN4O4; Putrescine; Tetradecanoate (n-C14:0); Zinc; H+; Citrate; Cold adapted KDO(2)-lipid (A); Core oligosaccharide lipid A diphosphate; L-Carnitine; Reduced glutathione; L-Histidine; L-Lysine; Magnesium; Manganese; Molybdate; Octadecenoate (n-C18:1); Ornithine; Phosphate; Sulfate; Sulfoacetate; KDO(2)-lipid IV(A); H2O; Ergosterol; Hexadecanoate (n-C16:0); Hexadecenoate (n-C16:1); Octadecanoate (n-C18:0); L-Glutamate; L-Proline; D-Ribose; Sulfite; Zymosterol; Iron; Spermidine; Choline sulfate; D-Xylose; Thiosulfate; Calcium; L-Arginine; D-Galactose; D-Methionine; Fe2+; Cys Gly; Glycine betaine; Nickel; Two linked disacharide pentapeptide and tripeptide murein units (uncrosslinked, middle of chain); Phosphatidylethanolamine (18:0/18:2(9Z,12Z)); Phosphatidylethanolamine (18:1(11Z)/18:2(9Z,12Z)); Phosphatidylethanolamine (18:1(11Z)/18:3(5Z,9Z,12Z)); Phosphatidylethanolamine (18:1(9Z)/18:1(9Z)); Phosphatidylethanolamine (18:1(9Z)/18:4(5Z,9Z,12Z,15Z)); Phosphatidylglycerophosphate (1-(11Z)-octadecenoyl,2-hexadecanoyl, 18:1(11Z)/16:0); Cadmium; Crotonobetaine; ARSENOBETAINE C5H11AsO2; L-Methionine; Methanesulfonate; Proline betaine; Decanoate (n-C10:0); Butanesulfonate; Choline; (enterobacterial common antigen)x4 core oligosaccharide lipid A; Ethanesulfonate; Hexanoate (n-C6:0); Core oligosaccharide lipid A; KDO(2)-lipid (A); Octanoate (n-C8:0); Tungstate; Fecosterol; Peptide; 1' Phosphoethanolamin lipidIVa; Chromate; Two disacharide linked murein units, pentapeptide corsslinked tripeptide (A2pm->A2pm) (middle of chain); 1-Phosphatidyl-D-myo-inositol (1-(9Z)-octadecenoyl,2-hexadecanoyl, 18:1(9Z)/16:0); Phosphatidylethanolamine (18:0/18:1(9Z)); Phosphatidylethanolamine (18:1(9Z)/18:2(9Z,12Z)); Phosphatidylglycerol (1-(11Z)-octadecenoyl,2-hexadecanoyl, 18:1(11Z)/16:0); Phosphatidylglycerol (1-(9Z)-octadecenoyl,2-hexadecanoyl, 18:1(9Z)/16:0); Phosphatidylglycerophosphate (1-(9Z)-octadecenoyl,2-hexadecanoyl, 18:1(9Z)/16:0); Ectoine; Ferrichrome C24H38FeN9O11; Tetradecenoate (n-C14:1); D-Allose; 4-Amino-4-deoxy-L-arabinose modified core oligosaccharide lipid A; Episterol; Co2+; Phosphatidylethanolamine (18:0/18:3(5Z,9Z,12Z)); Phosphatidylethanolamine (18:0/18:4(5Z,9Z,12Z,15Z)); Phosphatidylethanolamine (18:1(11Z)/18:1(9Z)); Phosphatidylethanolamine (18:1(11Z)/18:4(5Z,9Z,12Z,15Z)); Phosphatidylethanolamine (18:2(9Z,12Z)/18:3(5Z,9Z,12Z)); Lanosterol; Chitobiose; 1-Phosphatidyl-D-myo-inositol (1-(11Z)-octadecenoyl,2-hexadecanoyl, 18:1(11Z)/16:0); Phosphatidylethanolamine (18:1(9Z)/18:3(5Z,9Z,12Z)); 1,2-ditetradec-7-enoyl-sn-glycerol 3-phosphate; Heptosyl-glucosyl-heptosyl-heptosyl-kdo2-lipidA; Heptosyl-glucosyl-heptosyl-heptosyl-kdo2-lipidA (glucosediamine); Periplasmic lipid A binding protein; 1' Phosphoethanolamin lipidIVa; Phosphatidylethanolamine (dihexadecanoyl, n-C16:0); Phosphatidylethanolamine (dihexadec-9enoyl, n-C16:1); Phosphatidylglycerol (didodecanoyl, n-C12:0); Phosphatidylglycerol (ditetradecanoyl, n-C14:0); Phosphatidylglycerol (dioctadec-11-enoyl, n-C18:1); Phosphatidylglycerophosphate (dihexadec-9-enoyl, n-C16:1); Phosphatidylglycerophosphate (dioctadecanoyl, n-C18:0); Two linked disacharide tripeptide murein units (uncrosslinked, middle of chain); Two disacharide linked murein units, tripeptide crosslinked tripeptide (A2pm->A2pm) (middle of chain); Phosphatidylglycerol (ditetradec-7-enoyl, n-C14:1); Phosphatidylglycerol (dioctadecanoyl, n-C18:0); Phosphatidylglycerophosphate (ditetradecanoyl, n-C14:0); 1,2-ditetradecanoyl-sn-glycerol 3-phosphate; 1,2-dihexadecanoyl-sn-glycerol 3-phosphate; Phosphatidylethanolamine (ditetradecanoyl, n-C14:0); Phosphatidylglycerol (dihexadecanoyl, n-C16:0); Phosphatidylglycerophosphate (didodecanoyl, n-C12:0); Phosphatidylglycerophosphate (ditetradec-7-enoyl, n-C14:1); 1,2-didodecanoyl-sn-glycerol 3-phosphate; 1,2-dihexadec-9-enoyl-sn-glycerol 3-phosphate; 1,2-dioctadecanoyl-sn-glycerol 3-phosphate; 1,2-dioctadec-11-enoyl-sn-glycerol 3-phosphate; Phosphatidylethanolamine (ditetradec-7-enoyl, n-C14:1); Phosphatidylglycerol (dihexadec-9-enoyl, n-C16:1); Phosphatidylethanolamine (didodecanoyl, n-C12:0); Phosphatidylglycerophosphate (dihexadecanoyl, n-C16:0); Phosphatidylethanolamine (dioctadecanoyl, n-C18:0); Phosphatidylglycerophosphate (dioctadec-11-enoyl, n-C18:1); Phosphatidylethanolamine (dioctadec-11-enoyl, n-C18:1); L-Leucine; L-Threonine; L-Valine; Adenosine 3',5'-bisphosphate.

Boundary reactions, extracellular, both ways: protein.